Organism: Saccharomyces cerevisiae
Category: Metabolic

Steps:
1. Hydrogen Ion + Glycerone phosphate + NADPH => NADP + Glycerol 3-phosphate
2. (2E)-Hexadecenoyl-CoA + Glycerol 3-phosphate => Coenzyme A + 1-palmitoylglycerol 3-phosphate; enzyme: Glycerol-3-phosphate O-acyltransferase (GPT2, SCT1)
3. Palmityl-CoA + 1-palmitoylglycerol 3-phosphate => Coenzyme A + PA(15:1(11Z)/15:1(9Z)); enzyme: oleoyl-CoA: lysophosphatidate acyltransferase (LOA1, ALE1, TGL4, SLC1, TGL5)
4. Transport: PA(15:1(11Z)/15:1(9Z)) [Endoplasmic Reticulum] => PA(15:1(11Z)/15:1(9Z)) [Mitochondrial Outer Membrane]; transporter: ERMES COMPLEX (MMM1, MDM12, MDM10, MDM34)
5. Transport: PA(15:1(11Z)/15:1(9Z)) [Mitochondrial Outer Membrane] => PA(15:1(11Z)/15:1(9Z)) [Inner Membrane]; transporter: Ups1/Mdm35p heterodimer (UPS1, MDM35)
6. Cytidine triphosphate + PA(15:1(11Z)/15:1(9Z)) + Hydrogen Ion => CDP-DG(15:1(11Z)/15:1(9Z)) + Pyrophosphate; enzyme: Phosphatidate cytidylyltransferase (CDS1, TAM41); EC 2.7.7.41
7. CDP-DG(15:1(11Z)/15:1(9Z)) + Glycerol 3-phosphate => Cytidine monophosphate + Hydrogen Ion + PGP(15:1(11Z)/15:1(9Z)); enzyme: CDP-diacylglycerol--glycerol-3-phosphate 3-phosphatidyltransferase (PGS1); EC 2.7.8.5
8. Water + PGP(15:1(11Z)/15:1(9Z)) => PG(15:1(11Z)/15:1(9Z)) + Phosphate; enzyme: Phosphatidylglycerophosphatase GEP4, mitochondrial (GEP4); EC 3.1.3.27
9. PG(15:1(11Z)/15:1(9Z)) + CDP-DG(15:1(11Z)/27:1(9Z)) => Cytidine monophosphate + Hydrogen Ion + CL(15:1(11Z)/15:1(9Z)/15:1(11Z)/27:1(9Z)); enzyme: Cardiolipin synthase (CMP-forming) (CRD1); EC 2.7.8.41
10. CL(15:1(11Z)/15:1(9Z)/15:1(11Z)/27:1(9Z)) => CL(15:1(11Z)/15:1(9Z)/15:1(11Z)/27:1(9Z)) (the change is not specified)
11. CL(15:1(11Z)/15:1(9Z)/15:1(11Z)/27:1(9Z)) => 1-MLCL(0:0/16:0/16:0/16:0); enzyme: lipase Cldp1 (CENPK1137D_3078)
12. 1-MLCL(0:0/16:0/16:0/16:0) => 2-MLCL(16:0/16:0/16:0/0:0)
13. 2-MLCL(16:0/16:0/16:0/0:0) => 2-MLCL(16:0/16:0/16:0/0:0) (the change is not specified)
14. 2-MLCL(16:0/16:0/16:0/0:0) => CL(15:1(11Z)/15:1(9Z)/15:1(11Z)/27:1(9Z)); enzyme: transacylase Taz1p (CENPK1137D_1833)

Proteins:
Glycerol-3-phosphate O-acyltransferase 2 (GPT2, P36148); Glycerol-3-phosphate O-acyltransferase 1 (SCT1, P32784); acyl-CoA:lyso-phospholipid acyltransferase (ALE1, Q08548); Probable 1-acyl-sn-glycerol-3-phosphate acyltransferase (SLC1, P33333); Lipase 4 (TGL4, P36165); Lysophosphatidic acid:oleoyl-CoA acyltransferase 1 (LOA1, Q06508); Lipase 5 (TGL5, Q12043); CDP-diacylglycerol--glycerol-3-phosphate 3-phosphatidyltransferase (PGS1, P25578); Phosphatidate cytidylyltransferase, mitochondrial (TAM41, P53230); Phosphatidylglycerophosphatase GEP4, mitochondrial (GEP4, P38812); Protein UPS1, mitochondrial (UPS1, Q05776); Mitochondrial distribution and morphology protein 34 (MDM34, P53083); Phosphatidate cytidylyltransferase (CDS1, P38221); Mitochondrial distribution and morphology protein 35 (MDM35, O60200); Maintenance of mitochondrial morphology protein 1 (MMM1, P41800); Mitochondrial distribution and morphology protein 10 (MDM10, P18409); Mitochondrial distribution and morphology protein 12 (MDM12, Q92328); Cardiolipin synthase (CMP-forming) (CRD1, Q07560); lipase Cldp1 (CENPK1137D_3078, N1P9W4); transacylase Taz1p (CENPK1137D_1833, N1NWI7)

Metabolites:
(2E)-Hexadecenoyl-CoA; 1-MLCL(0:0/16:0/16:0/16:0); 1-palmitoylglycerol 3-phosphate; 2-MLCL(16:0/16:0/16:0/0:0); CDP-DG(15:1(11Z)/15:1(9Z)); CDP-DG(15:1(11Z)/27:1(9Z)); CL(15:1(11Z)/15:1(9Z)/15:1(11Z)/27:1(9Z)); Coenzyme A; Cytidine monophosphate; Cytidine triphosphate; Glycerol 3-phosphate; Glycerone phosphate; Hydrogen Ion; NADP; NADPH; PA(15:1(11Z)/15:1(9Z)); PG(15:1(11Z)/15:1(9Z)); PGP(15:1(11Z)/15:1(9Z)); Palmityl-CoA; Phosphate; Pyrophosphate; Water

Summary:
The biosynthesis of cardiolipin (CL) begins in the endoplasmic reticulum. Glycerone phosphate interacts with an NADPH resulting in the release of NADP and glycerol 3-phosphate. Glycerol 3-phosphate reacts with glycerol-3-phosphate O-acyltransferase resulting in the release of 1-acyl-sn-glycerol 3-phosphate (lysophosphatidic acid or LysoPA). The resulting compound reacts with an acyl-CoA via lysophosphatidate acyltransferase, resulting in the release of a phosphatidic acid (PA or 1,2-diacyl-sn-glycerol 3-phosphate). Phosphatidic acid is transported to the mitochondrial outer membrane. Once in, it gets transported into the mitochondrial inner membrane. The phosphatidic acid reacts with cytidine triphosphate through a phosphatidate cytidyltransferase resulting in the release of a CDP-diacylglycerol (CDP-DG). The resulting compound reacts with a glycerol 3-phosphate through a CDP-diacylglycerol-glycerol-3-phosphate 3-phosphatidyltransferase resulting in the release of cytidine monophosphate and phosphatidylglycerophosphate (PGP). PGP reacts with phosphatidylglycerophosphatase GEP4 resulting in the release of phosphatidylglycerol (PG). PG reacts with a CDP-DG through a cardiolipin synthase resulting in the release of CL and cytidine monophosphate. Cardiolipin remodelling begins with the removal of an acyl chain to form 1-monolysocardiolipin (1-MLCL) via the lipase Cld1p. This is followed by the enzyme Taz1p transferring an acyl chain from a phospholipid (e.g. phosphatidylcholine) to reform cardiolipin.

Pathway: Cardiolipin Biosynthesis CL(15:1(11Z)/15:1(9Z)/15:1(11Z)/27:1(9Z)) (SMP0011063, PW011921)